SRR9206218.asm1 (Gibbons-Lab/2021_microbiome_course_data): Amino Acid Metabolism
Organism: an organism or community that the file does not name
47 reactions and 19 genes.
The model file names no subsystems; reactions are grouped by the subsystem or pathway that their identifiers have in BiGG, VMH, KEGG or MetaCyc, so a group may be only a fragment of its pathway.

1. Acetolactate synthase (ACLS_b), EC 2.2.1.6
   (S)-2-Acetolactate + Thiamine diphosphate ⇌ Hydroxy ethyl Thiamin diphosphate + Pyruvate  (cytosol)
   Genes: k141_579_25

2. O3-Acetyl-L-serine acetate-lyase (adding hydrogen sulfide) (ACSERHS)
   O-Acetyl-L-serine + Reduced thioredoxin + Thiosulfate → Acetate + L-Cysteine + Sulfite + Oxidized thioredoxin + H+  (cytosol)
   Genes: k141_1309_29

3. Gly-Cys aminopeptidase (GLYCYSAP)
   Gly-Cys + H2O ⇌ L-Cysteine + Glycine + H+  (cytosol)
   Genes: k141_702_26

4. Aminopeptidase (AMPEP1)
   Gly asn L + H2O ⇌ L-Asparagine + Glycine  (cytosol)
   Genes: k141_702_26

5. Aminopeptidase (AMPEP10)
   Gly asp L + H2O ⇌ L-Aspartate + Glycine  (cytosol)
   Genes: k141_702_26

6. Aminopeptidase (AMPEP13)
   Ala L asp L + H2O ⇌ L-Alanine + L-Aspartate  (cytosol)
   Genes: k141_702_26

7. L-alanine dehydrogenase (ALAD_L), EC 1.4.1.1
   L-Alanine + H2O + NAD+ → H+ + NADH + Ammonium + Pyruvate  (cytosol)
   Genes: k141_1133_15

8. Aminopeptidase (AMPEP12)
   Ala-Gln + H2O ⇌ L-Alanine + L-Glutamine  (cytosol)
   Genes: k141_702_26

9. Aminopeptidase (AMPEP14)
   H2O + H+ + Met L ala L C8H16N2O3S ⇌ L-Alanine + L-Methionine  (cytosol)
   Genes: k141_702_26

10. Aminopeptidase (AMPEP2)
   Ala-L-Thr-L + H2O ⇌ L-Alanine + L-Threonine  (cytosol)
   Genes: k141_702_26

11. Aminopeptidase (AMPEP4)
   L-alanylglycine + H2O ⇌ L-Alanine + Glycine  (cytosol)
   Genes: k141_702_26

12. Aminopeptidase (AMPEP5)
   Ala L glu L + H2O ⇌ L-Alanine + L-Glutamate  (cytosol)
   Genes: k141_702_26

13. Aminopeptidase (AMPEP6)
   Ala-Leu + H2O ⇌ L-Alanine + L-Leucine  (cytosol)
   Genes: k141_702_26

14. Aminopeptidase (AMPEP7)
   Ala-His + H2O ⇌ L-Alanine + L-Histidine  (cytosol)
   Genes: k141_702_26

15. Gly-Leu aminopeptidase (GLYLEUAP)
   Gly-Leu + H2O ⇌ Glycine + L-Leucine + H+  (cytosol)
   Genes: k141_702_26

16. Aminopeptidase (AMPEP3)
   Gly-Gln + H2O ⇌ L-Glutamine + Glycine  (cytosol)
   Genes: k141_702_26

17. Carbamoyl-phosphate synthase (glutamine-hydrolysing) (CBPS_1)
   2 ATP + L-Glutamine + H2O + Bicarbonate → 2 ADP + Carbamoyl phosphate + L-Glutamate + 2 H+ + Phosphate  (cytosol)
   Genes: k141_1153_63 and k141_1153_64

18. Aminopeptidase (AMPEP8)
   Gly glu L + H2O ⇌ L-Glutamate + Glycine  (cytosol)
   Genes: k141_702_26

19. Aminopeptidase (AMPEP9)
   Gly-Met + H2O ⇌ Glycine + L-Methionine  (cytosol)
   Genes: k141_702_26

20. Gly-Phe aminopeptidase (GLYPHEAP)
   Gly-Phe + H2O ⇌ Glycine + L-Phenylalanine + H+  (cytosol)
   Genes: k141_702_26

21. Gly-Try aminopeptidase (GLYTYRAP)
   Gly-Tyr + H2O ⇌ Glycine + L-Tyrosine + H+  (cytosol)
   Genes: k141_702_26

22. Phospho-threonine phosphatase (PTHRP)
   H2O + L-Threonine O-3-phosphate ⇌ Phosphate + L-Threonine  (cytosol)

23. Argininosuccinate synthase, reversible (ARGSS2)
   L-Aspartate + ATP + L-Citrulline → AMP + N(omega)-(L-Arginino)succinate + Diphosphate + H+  (cytosol)
   Genes: k141_1042_15

24. L-Aspartate 2-oxoglutarate aminotransferase (LASP2OA)
   L-Arogenate + Oxaloacetate ⇌ L-Aspartate + Prephenate + H+  (cytosol)
   Genes: k141_414_18

25. Aminopeptidase (AMPEP11)
   Gly pro L C7H12N2O3 + H2O → Glycine + H+ + L-Proline  (cytosol)
   Genes: k141_702_26

26. Aminopeptidase (AMPEP15)
   H2O + Proline-histidine-glutamine tripeptide → L-Glutamate + L-Histidine + L-Proline  (cytosol)
   Genes: k141_702_26

27. Aminopeptidase (AMPEP16)
   H2O + Lysine-glutamine-glycine tripeptide → L-Glutamate + Glycine + L-Lysine  (cytosol)
   Genes: k141_702_26

28. Aminopeptidase (AMPEP17)
   Glycine-glycine-glutamine tripeptide + H2O → L-Glutamine + 2 Glycine  (cytosol)
   Genes: k141_702_26

29. Aminopeptidase (AMPEP18)
   H2O + Serine-glutamine-glycine tripeptide → L-Glutamate + Glycine + L-Serine  (cytosol)
   Genes: k141_702_26

30. Aspartate-semialdehyde dehydrogenase (ASAD_1)
   4-Phospho-L-aspartate + NADPH + H+ ⇌ L-Aspartate 4-semialdehyde + NADP+ + Phosphate  (cytosol)
   Genes: k141_1343_56

31. Carboxyspermidine dehydrogenase (CSPMDDH), EC 1.5.1.43
   L-Aspartate 4-semialdehyde + H+ + NADPH + Putrescine → Carboxyspermidine + H2O + NADP+  (cytosol)
   Genes: k141_49_101

32. Carboxynorspermidine decarboxylase (CSPMDDC), EC 4.1.1.96
   Carboxyspermidine + H+ → CO2 + Spermidine  (cytosol)
   Genes: k141_49_100

33. Homocitrate synthase (HCITS)
   Acetyl-CoA + 2-Oxoglutarate + H2O + 2 H+ → CoA + 2 Hydroxybutane 1 2 4 tricarboxylate C7H7O7  (cytosol)
   Genes: k141_1133_16

34. Homoserine kinase (HSK_2)
   ATP + L-Homoserine → ADP + O-Phospho-L-homoserine + H+  (cytosol)
   Genes: k141_579_27

35. 3-isopropylmalate dehydrogenase (IPMD_1)
   3-Carboxy-2-hydroxy-4-methylpentanoate + NAD+ → (2S)-2-isopropyl-3-oxosuccinate + H+ + NADH  (cytosol)
   Genes: k141_1133_20

36. (2S)-2-isopropyl-3-oxosuccinate decarboxylation (spontaneous) (IPMD2)
   (2S)-2-isopropyl-3-oxosuccinate + H+ → 4-Methyl-2-oxopentanoate + CO2  (cytosol)

37. L-Histidinol NAD oxidoreductase (LHISO)
   L-Histidinol + NAD+ → H+ + L-Histidinal + NADH  (cytosol)
   Genes: k141_414_19

38. L-Histidinal NAD oxidoreductase (LHIST)
   H2O + L-Histidinal + NAD+ → 2 H+ + L-Histidine + NADH  (cytosol)
   Genes: k141_414_19

39. Ornithine cyclodeaminase (ORNCD_2)
   Ornithine → Ammonium + L-Proline  (cytosol)
   Genes: k141_1074_2

40. Phosphoribosyl-ATP pyrophosphatase (PRATPP_1)
   H2O + 1-(5-Phosphoribosyl)-ATP → Diphosphate + 1-(5-Phosphoribosyl)-AMP + H+  (cytosol)
   Genes: k141_414_13

41. 2 oxobutanoyl coa phosphotransacetylation (PTAILE)
   2-Methylbutanoyl-CoA + Phosphate → 2 methylbutanoyl p + CoA  (cytosol)

42. 2 methylbutanoyl p acyl kinase (ACKILE)
   2 methylbutanoyl p + ADP → 2 methyl butanoic acid + ATP  (cytosol)
   Genes: k141_1321_114

43. 2 methylbutanoic acid transport H symport (2MBAt6)
   2 methyl butanoic acid [cytosol] + H+ [cytosol] ⇌ 2 methyl butanoic acid [extracellular space] + H+ [extracellular space]

44. Isobutyryl phosphotransacetylase (PTAVAL)
   Isobutyryl-CoA + Phosphate → CoA + Isobutyryl phosphate  (cytosol)

45. Isobutyryl p acyl kinase (ACKVAL)
   ADP + Isobutyryl phosphate → 2 methylpropanoic acid + ATP  (cytosol)
   Genes: k141_1321_114

46. 2 methylpropanoic acid transport H symport (2MPAt6)
   2 methylpropanoic acid [cytosol] + H+ [cytosol] ⇌ 2 methylpropanoic acid [extracellular space] + H+ [extracellular space]

47. Shikimate kinase (SHKK_1)
   ATP + Shikimate → ADP + Shikimate 5-phosphate + H+  (cytosol)
   Genes: k141_267_5

Genes: k141_1321_114, k141_579_25, k141_1309_29, k141_1133_15, k141_702_26, k141_1042_15, k141_1343_56, k141_1153_63, k141_1153_64, k141_49_100, k141_49_101, k141_1133_16, k141_579_27, k141_1133_20, k141_414_18, k141_414_19, k141_1074_2, k141_414_13, k141_267_5